A KEGG organism pathway
Organism: Actinobacillus porcitonsillarum (Prokaryotes > Bacteria > other Gammaproteobacteria > Actinobacillus) (part 1 of 6)
The steps and any description are KEGG's general ones. This genome's genes are matched to them by orthology.

Reaction sequence 1:
(1) Acetyl-[acyl-carrier protein] + Malonyl-[acyl-carrier protein] <=> Acetoacetyl-[acp]. Acetyl-[acyl-carrier protein] + Malonyl-[acyl-carrier protein] <=> Acetoacetyl-[acp] + CO2 + Acyl-carrier protein (R04355, EC 2.3.1.41). Catalysed by 3-oxoacyl-[acyl-carrier-protein] synthase I: DDU33_10700.
(2) Acetoacetyl-[acp] <=> (3R)-3-Hydroxybutanoyl-[acyl-carrier protein]. (3R)-3-Hydroxybutanoyl-[acyl-carrier protein] + NADP+ <=> Acetoacetyl-[acp] + NADPH + H+ (R04533, EC 1.1.1.100). Catalysed by 3-oxoacyl-[acyl-carrier protein] reductase: fabG (DDU33_04295).
(3) (3R)-3-Hydroxybutanoyl-[acyl-carrier protein] <=> But-2-enoyl-[acyl-carrier protein]. (3R)-3-Hydroxybutanoyl-[acyl-carrier protein] <=> But-2-enoyl-[acyl-carrier protein] + H2O (R04428, EC 4.2.1.59). Catalysed by 3-hydroxyacyl-[acyl-carrier protein] dehydratase / trans-2-decenoyl-[acyl-carrier protein] isomerase: DDU33_04095; 3-hydroxyacyl-[acyl-carrier-protein] dehydratase: fabZ (DDU33_06290).
(4) But-2-enoyl-[acyl-carrier protein] <=> Butyryl-[acp]. Butyryl-[acp] + NAD+ <=> But-2-enoyl-[acyl-carrier protein] + NADH + H+ (R04429, EC 1.3.1.9). Catalysed by enoyl-[acyl-carrier protein] reductase I: DDU33_07560. Alternatively: Butyryl-[acp] + NADP+ <=> But-2-enoyl-[acyl-carrier protein] + NADPH + H+ (R04430, EC 1.3.1.10). Catalysed by enoyl-[acyl-carrier protein] reductase I: DDU33_07560.
(5) Butyryl-[acp] + Malonyl-[acyl-carrier protein] <=> 3-Oxohexanoyl-[acp]. Butyryl-[acp] + Malonyl-[acyl-carrier protein] <=> 3-Oxohexanoyl-[acp] + CO2 + Acyl-carrier protein (R04952, EC 2.3.1.41). Catalysed by 3-oxoacyl-[acyl-carrier-protein] synthase I: DDU33_10700.
(6) 3-Oxohexanoyl-[acp] <=> (3R)-3-Hydroxyhexanoyl-[acyl-carrier protein]. (3R)-3-Hydroxyhexanoyl-[acyl-carrier protein] + NADP+ <=> 3-Oxohexanoyl-[acp] + NADPH + H+ (R04953, EC 1.1.1.100). Catalysed by 3-oxoacyl-[acyl-carrier protein] reductase: fabG.
(7) (3R)-3-Hydroxyhexanoyl-[acyl-carrier protein] <=> trans-Hex-2-enoyl-[acp]. (3R)-3-Hydroxyhexanoyl-[acyl-carrier protein] <=> trans-Hex-2-enoyl-[acp] + H2O (R04954, EC 4.2.1.59). Catalysed by 3-hydroxyacyl-[acyl-carrier protein] dehydratase / trans-2-decenoyl-[acyl-carrier protein] isomerase: DDU33_04095; 3-hydroxyacyl-[acyl-carrier-protein] dehydratase: fabZ.
(8) trans-Hex-2-enoyl-[acp] <=> Hexanoyl-[acp]. Hexanoyl-[acp] + NAD+ <=> trans-Hex-2-enoyl-[acp] + NADH + H+ (R04955, EC 1.3.1.9). Catalysed by enoyl-[acyl-carrier protein] reductase I: DDU33_07560. Alternatively: Hexanoyl-[acp] + NADP+ <=> trans-Hex-2-enoyl-[acp] + NADPH + H+ (R04956, EC 1.3.1.10). Catalysed by enoyl-[acyl-carrier protein] reductase I: DDU33_07560.
(9) Hexanoyl-[acp] + Malonyl-[acyl-carrier protein] <=> 3-Oxooctanoyl-[acp]. Hexanoyl-[acp] + Malonyl-[acyl-carrier protein] <=> 3-Oxooctanoyl-[acp] + CO2 + Acyl-carrier protein (R04957, EC 2.3.1.41). Catalysed by 3-oxoacyl-[acyl-carrier-protein] synthase I: DDU33_10700.
(10) 3-Oxooctanoyl-[acp] <=> (3R)-3-Hydroxyoctanoyl-[acyl-carrier protein]. (3R)-3-Hydroxyoctanoyl-[acyl-carrier protein] + NADP+ <=> 3-Oxooctanoyl-[acp] + NADPH + H+ (R04536, EC 1.1.1.100). Catalysed by 3-oxoacyl-[acyl-carrier protein] reductase: fabG.
(11) (3R)-3-Hydroxyoctanoyl-[acyl-carrier protein] <=> trans-Oct-2-enoyl-[acp]. (3R)-3-Hydroxyoctanoyl-[acyl-carrier protein] <=> trans-Oct-2-enoyl-[acp] + H2O (R04537, EC 4.2.1.59). Catalysed by 3-hydroxyacyl-[acyl-carrier protein] dehydratase / trans-2-decenoyl-[acyl-carrier protein] isomerase: DDU33_04095; 3-hydroxyacyl-[acyl-carrier-protein] dehydratase: fabZ.
(12) trans-Oct-2-enoyl-[acp] <=> Octanoyl-[acp]. Octanoyl-[acp] + NAD+ <=> trans-Oct-2-enoyl-[acp] + NADH + H+ (R04958, EC 1.3.1.9). Catalysed by enoyl-[acyl-carrier protein] reductase I: DDU33_07560. Alternatively: Octanoyl-[acp] + NADP+ <=> trans-Oct-2-enoyl-[acp] + NADPH + H+ (R04959, EC 1.3.1.10). Catalysed by enoyl-[acyl-carrier protein] reductase I: DDU33_07560.
(13) Octanoyl-[acp] + Malonyl-[acyl-carrier protein] <=> 3-Oxodecanoyl-[acp]. Octanoyl-[acp] + Malonyl-[acyl-carrier protein] <=> 3-Oxodecanoyl-[acp] + CO2 + Acyl-carrier protein (R04960, EC 2.3.1.41). Catalysed by 3-oxoacyl-[acyl-carrier-protein] synthase I: DDU33_10700.
(14) 3-Oxodecanoyl-[acp] <=> (3R)-3-Hydroxydecanoyl-[acyl-carrier protein]. (3R)-3-Hydroxydecanoyl-[acyl-carrier protein] + NADP+ <=> 3-Oxodecanoyl-[acp] + NADPH (R04534, EC 1.1.1.100). Catalysed by 3-oxoacyl-[acyl-carrier protein] reductase: fabG.
(15) (3R)-3-Hydroxydecanoyl-[acyl-carrier protein] <=> trans-Dec-2-enoyl-[acp]. (3R)-3-Hydroxydecanoyl-[acyl-carrier protein] <=> trans-Dec-2-enoyl-[acp] + H2O (R04535, EC 4.2.1.59). Catalysed by 3-hydroxyacyl-[acyl-carrier protein] dehydratase / trans-2-decenoyl-[acyl-carrier protein] isomerase: DDU33_04095; 3-hydroxyacyl-[acyl-carrier-protein] dehydratase: fabZ.
(16) trans-Dec-2-enoyl-[acp] <=> Decanoyl-[acp]. Decanoyl-[acp] + NAD+ <=> trans-Dec-2-enoyl-[acp] + NADH + H+ (R04961, EC 1.3.1.9). Catalysed by enoyl-[acyl-carrier protein] reductase I: DDU33_07560. Alternatively: Decanoyl-[acp] + NADP+ <=> trans-Dec-2-enoyl-[acp] + NADPH + H+ (R04962, EC 1.3.1.10). Catalysed by enoyl-[acyl-carrier protein] reductase I: DDU33_07560.
(17) Decanoyl-[acp] + Malonyl-[acyl-carrier protein] <=> 3-Oxododecanoyl-[acp]. Decanoyl-[acp] + Malonyl-[acyl-carrier protein] <=> 3-Oxododecanoyl-[acp] + CO2 + Acyl-carrier protein (R04963, EC 2.3.1.41). Catalysed by 3-oxoacyl-[acyl-carrier-protein] synthase I: DDU33_10700.
(18) 3-Oxododecanoyl-[acp] <=> (3R)-3-Hydroxydodecanoyl-[acyl-carrier protein]. (3R)-3-Hydroxydodecanoyl-[acyl-carrier protein] + NADP+ <=> 3-Oxododecanoyl-[acp] + NADPH + H+ (R04964, EC 1.1.1.100). Catalysed by 3-oxoacyl-[acyl-carrier protein] reductase: fabG.
(19) (3R)-3-Hydroxydodecanoyl-[acyl-carrier protein] <=> trans-Dodec-2-enoyl-[acp]. (3R)-3-Hydroxydodecanoyl-[acyl-carrier protein] <=> trans-Dodec-2-enoyl-[acp] + H2O (R04965, EC 4.2.1.59). Catalysed by 3-hydroxyacyl-[acyl-carrier protein] dehydratase / trans-2-decenoyl-[acyl-carrier protein] isomerase: DDU33_04095; 3-hydroxyacyl-[acyl-carrier-protein] dehydratase: fabZ.
(20) trans-Dodec-2-enoyl-[acp] <=> Dodecanoyl-[acyl-carrier protein]. Dodecanoyl-[acyl-carrier protein] + NAD+ <=> trans-Dodec-2-enoyl-[acp] + NADH + H+ (R04724, EC 1.3.1.9). Catalysed by enoyl-[acyl-carrier protein] reductase I: DDU33_07560. Alternatively: Dodecanoyl-[acyl-carrier protein] + NADP+ <=> trans-Dodec-2-enoyl-[acp] + NADPH + H+ (R04725, EC 1.3.1.10). Catalysed by enoyl-[acyl-carrier protein] reductase I: DDU33_07560.
(21) Dodecanoyl-[acyl-carrier protein] + Malonyl-[acyl-carrier protein] <=> 3-Oxotetradecanoyl-[acp]. Dodecanoyl-[acyl-carrier protein] + Malonyl-[acyl-carrier protein] <=> 3-Oxotetradecanoyl-[acp] + CO2 + Acyl-carrier protein (R04726, EC 2.3.1.41). Catalysed by 3-oxoacyl-[acyl-carrier-protein] synthase I: DDU33_10700.
(22) 3-Oxotetradecanoyl-[acp] <=> (3R)-3-Hydroxytetradecanoyl-[acyl-carrier protein]. (3R)-3-Hydroxytetradecanoyl-[acyl-carrier protein] + NADP+ <=> 3-Oxotetradecanoyl-[acp] + NADPH + H+ (R04566, EC 1.1.1.100). Catalysed by 3-oxoacyl-[acyl-carrier protein] reductase: fabG.
(23) (3R)-3-Hydroxytetradecanoyl-[acyl-carrier protein] <=> trans-Tetradec-2-enoyl-[acp]. (3R)-3-Hydroxytetradecanoyl-[acyl-carrier protein] <=> trans-Tetradec-2-enoyl-[acp] + H2O (R04568, EC 4.2.1.59). Catalysed by 3-hydroxyacyl-[acyl-carrier protein] dehydratase / trans-2-decenoyl-[acyl-carrier protein] isomerase: DDU33_04095; 3-hydroxyacyl-[acyl-carrier-protein] dehydratase: fabZ.
(24) trans-Tetradec-2-enoyl-[acp] <=> Tetradecanoyl-[acp]. Tetradecanoyl-[acp] + NAD+ <=> trans-Tetradec-2-enoyl-[acp] + NADH + H+ (R04966, EC 1.3.1.9). Catalysed by enoyl-[acyl-carrier protein] reductase I: DDU33_07560. Alternatively: Tetradecanoyl-[acp] + NADP+ <=> trans-Tetradec-2-enoyl-[acp] + NADPH + H+ (R04967, EC 1.3.1.10). Catalysed by enoyl-[acyl-carrier protein] reductase I: DDU33_07560.
(25) Tetradecanoyl-[acp] + Malonyl-[acyl-carrier protein] <=> 3-Oxohexadecanoyl-[acp]. Tetradecanoyl-[acp] + Malonyl-[acyl-carrier protein] <=> 3-Oxohexadecanoyl-[acp] + CO2 + Acyl-carrier protein (R04968, EC 2.3.1.41). Catalysed by 3-oxoacyl-[acyl-carrier-protein] synthase I: DDU33_10700.
(26) 3-Oxohexadecanoyl-[acp] <=> (3R)-3-Hydroxypalmitoyl-[acyl-carrier protein]. (3R)-3-Hydroxypalmitoyl-[acyl-carrier protein] + NADP+ <=> 3-Oxohexadecanoyl-[acp] + NADPH + H+ (R04543, EC 1.1.1.100). Catalysed by 3-oxoacyl-[acyl-carrier protein] reductase: fabG.
(27) (3R)-3-Hydroxypalmitoyl-[acyl-carrier protein] <=> trans-Hexadec-2-enoyl-[acp]. (3R)-3-Hydroxypalmitoyl-[acyl-carrier protein] <=> trans-Hexadec-2-enoyl-[acp] + H2O (R04544, EC 4.2.1.59). Catalysed by 3-hydroxyacyl-[acyl-carrier protein] dehydratase / trans-2-decenoyl-[acyl-carrier protein] isomerase: DDU33_04095; 3-hydroxyacyl-[acyl-carrier-protein] dehydratase: fabZ.
(28) trans-Hexadec-2-enoyl-[acp] <=> Hexadecanoyl-[acp]. Hexadecanoyl-[acp] + NAD+ <=> trans-Hexadec-2-enoyl-[acp] + NADH + H+ (R04969, EC 1.3.1.9). Catalysed by enoyl-[acyl-carrier protein] reductase I: DDU33_07560. Alternatively: Hexadecanoyl-[acp] + NADP+ <=> trans-Hexadec-2-enoyl-[acp] + NADPH + H+ (R04970, EC 1.3.1.10). Catalysed by enoyl-[acyl-carrier protein] reductase I: DDU33_07560.

Reaction sequence 2 (genes listed for only part of it):
(1) GTP <=> Formamidopyrimidine nucleoside triphosphate. GTP + H2O <=> Formamidopyrimidine nucleoside triphosphate (R00428, EC 3.5.4.16). Catalysed by GTP cyclohydrolase IA: DDU33_08990.
(2) Formamidopyrimidine nucleoside triphosphate <=> 2,5-Diaminopyrimidine nucleoside triphosphate. Formamidopyrimidine nucleoside triphosphate + H2O <=> 2,5-Diaminopyrimidine nucleoside triphosphate + Formate (R05046, EC 3.5.4.16). Catalysed by GTP cyclohydrolase IA: DDU33_08990.
(3) 2,5-Diaminopyrimidine nucleoside triphosphate <=> 2,5-Diamino-6-(5'-triphosphoryl-3',4'-trihydroxy-2'-oxopentyl)-amino-4-oxopyrimidine (R05048, EC 3.5.4.16). Catalysed by GTP cyclohydrolase IA: DDU33_08990.
(4) 2,5-Diamino-6-(5'-triphosphoryl-3',4'-trihydroxy-2'-oxopentyl)-amino-4-oxopyrimidine <=> 7,8-Dihydroneopterin 3'-triphosphate. 7,8-Dihydroneopterin 3'-triphosphate + H2O <=> 2,5-Diamino-6-(5'-triphosphoryl-3',4'-trihydroxy-2'-oxopentyl)-amino-4-oxopyrimidine (R04639, EC 3.5.4.16). Catalysed by GTP cyclohydrolase IA: DDU33_08990.
(5) 7,8-Dihydroneopterin 3'-triphosphate <=> Dihydroneopterin phosphate. 7,8-Dihydroneopterin 3'-triphosphate + H2O <=> Dihydroneopterin phosphate + Diphosphate (R04638, EC 3.6.1.67). Catalysed by dihydroneopterin triphosphate diphosphatase: DDU33_04840.
(6) Dihydroneopterin phosphate <=> 7,8-Dihydroneopterin. Reaction R04621. No gene is listed for this step.
(7) 7,8-Dihydroneopterin <=> 6-(Hydroxymethyl)-7,8-dihydropterin. 7,8-Dihydroneopterin <=> Glycolaldehyde + 6-(Hydroxymethyl)-7,8-dihydropterin (R03504, EC 4.1.2.25). Catalysed by 7,8-dihydroneopterin aldolase/epimerase/oxygenase: folB (DDU33_10665).
(8) 6-(Hydroxymethyl)-7,8-dihydropterin <=> 6-Hydroxymethyl-7,8-dihydropterin diphosphate. ATP + 6-(Hydroxymethyl)-7,8-dihydropterin <=> AMP + 6-Hydroxymethyl-7,8-dihydropterin diphosphate (R03503, EC 2.7.6.3). Catalysed by 2-amino-4-hydroxy-6-hydroxymethyldihydropteridine diphosphokinase: folK (DDU33_05670).
(9) From the product of step 7: 6-(Hydroxymethyl)-7,8-dihydropterin <=> Dihydropteroate. 6-(Hydroxymethyl)-7,8-dihydropterin + 4-Aminobenzoate <=> Dihydropteroate + H2O (R03066, EC 2.5.1.15). Catalysed by dihydropteroate synthase: folP (DDU33_00975).
(10) From the product of step 8: 6-Hydroxymethyl-7,8-dihydropterin diphosphate <=> Dihydropteroate. 6-Hydroxymethyl-7,8-dihydropterin diphosphate + 4-Aminobenzoate <=> Diphosphate + Dihydropteroate (R03067, EC 2.5.1.15). Catalysed by dihydropteroate synthase: folP.
(11) Dihydropteroate <=> Dihydrofolate. ATP + Dihydropteroate + L-Glutamate <=> ADP + Orthophosphate + Dihydrofolate (R02237, EC 6.3.2.12, 6.3.2.17). Catalysed by dihydrofolate synthase / folylpolyglutamate synthase: DDU33_08410.
(12) Dihydrofolate <=> Tetrahydrofolate. Tetrahydrofolate + NAD+ <=> Dihydrofolate + NADH + H+ (R00936, EC 1.5.1.3). Catalysed by dihydrofolate reductase: DDU33_09270. Alternatively: Tetrahydrofolate + NADP+ <=> Dihydrofolate + NADPH + H+ (R00939, EC 1.5.1.3). Catalysed by dihydrofolate reductase: DDU33_09270.

Reaction sequence 3:
(1) 5-Phospho-alpha-D-ribose 1-diphosphate + L-Glutamine <=> 5-Phosphoribosylamine. 5-Phosphoribosylamine + Diphosphate + L-Glutamate <=> L-Glutamine + 5-Phospho-alpha-D-ribose 1-diphosphate + H2O (R01072, EC 2.4.2.14). Catalysed by amidophosphoribosyltransferase: DDU33_10115.
(2) 5-Phosphoribosylamine <=> 5'-Phosphoribosylglycinamide. ATP + 5-Phosphoribosylamine + Glycine <=> ADP + Orthophosphate + 5'-Phosphoribosylglycinamide (R04144, EC 6.3.4.13). Catalysed by phosphoribosylamine---glycine ligase: DDU33_00555.
(3) 5'-Phosphoribosylglycinamide <=> 5'-Phosphoribosyl-N-formylglycinamide. 10-Formyltetrahydrofolate + 5'-Phosphoribosylglycinamide <=> Tetrahydrofolate + 5'-Phosphoribosyl-N-formylglycinamide (R04325, EC 2.1.2.2). Catalysed by phosphoribosylglycinamide formyltransferase 1: DDU33_06140. Alternatively: Formate + ATP + 5'-Phosphoribosylglycinamide <=> ADP + Orthophosphate + 5'-Phosphoribosyl-N-formylglycinamide (R06974, EC 6.3.1.21). Catalysed by phosphoribosylglycinamide formyltransferase 2: purT (DDU33_06330).
(4) 5'-Phosphoribosyl-N-formylglycinamide <=> 2-(Formamido)-N1-(5'-phosphoribosyl)acetamidine. ATP + 5'-Phosphoribosyl-N-formylglycinamide + L-Glutamine + H2O <=> ADP + Orthophosphate + 2-(Formamido)-N1-(5'-phosphoribosyl)acetamidine + L-Glutamate (R04463, EC 6.3.5.3). Catalysed by phosphoribosylformylglycinamidine synthase: DDU33_03300.
(5) 2-(Formamido)-N1-(5'-phosphoribosyl)acetamidine <=> Aminoimidazole ribotide. ATP + 2-(Formamido)-N1-(5'-phosphoribosyl)acetamidine <=> ADP + Orthophosphate + Aminoimidazole ribotide (R04208, EC 6.3.3.1). Catalysed by phosphoribosylformylglycinamidine cyclo-ligase: DDU33_05495.
(6) Aminoimidazole ribotide <=> 5-Carboxyamino-1-(5-phospho-D-ribosyl)imidazole. ATP + Aminoimidazole ribotide + HCO3- <=> ADP + Orthophosphate + 5-Carboxyamino-1-(5-phospho-D-ribosyl)imidazole (R07404, EC 6.3.4.18). Catalysed by 5-(carboxyamino)imidazole ribonucleotide synthase: DDU33_08205.
(7) 5-Carboxyamino-1-(5-phospho-D-ribosyl)imidazole <=> 1-(5-Phospho-D-ribosyl)-5-amino-4-imidazolecarboxylate (R07405, EC 5.4.99.18). Catalysed by 5-(carboxyamino)imidazole ribonucleotide mutase: purE (DDU33_08215).
(8) 1-(5-Phospho-D-ribosyl)-5-amino-4-imidazolecarboxylate <=> 1-(5'-Phosphoribosyl)-5-amino-4-(N-succinocarboxamide)-imidazole. ATP + 1-(5-Phospho-D-ribosyl)-5-amino-4-imidazolecarboxylate + L-Aspartate <=> ADP + Orthophosphate + 1-(5'-Phosphoribosyl)-5-amino-4-(N-succinocarboxamide)-imidazole (R04591, EC 6.3.2.6). Catalysed by phosphoribosylaminoimidazole-succinocarboxamide synthase: DDU33_00355.
(9) 1-(5'-Phosphoribosyl)-5-amino-4-(N-succinocarboxamide)-imidazole <=> 1-(5'-Phosphoribosyl)-5-amino-4-imidazolecarboxamide. 1-(5'-Phosphoribosyl)-5-amino-4-(N-succinocarboxamide)-imidazole <=> Fumarate + 1-(5'-Phosphoribosyl)-5-amino-4-imidazolecarboxamide (R04559, EC 4.3.2.2). Catalysed by adenylosuccinate lyase: DDU33_09925.
(10) 1-(5'-Phosphoribosyl)-5-amino-4-imidazolecarboxamide <=> 1-(5'-Phosphoribosyl)-5-formamido-4-imidazolecarboxamide. 10-Formyltetrahydrofolate + 1-(5'-Phosphoribosyl)-5-amino-4-imidazolecarboxamide <=> Tetrahydrofolate + 1-(5'-Phosphoribosyl)-5-formamido-4-imidazolecarboxamide (R04560, EC 2.1.2.3). Catalysed by phosphoribosylaminoimidazolecarboxamide formyltransferase / IMP cyclohydrolase: purH (DDU33_10270).
(11) 1-(5'-Phosphoribosyl)-5-formamido-4-imidazolecarboxamide <=> IMP. IMP + H2O <=> 1-(5'-Phosphoribosyl)-5-formamido-4-imidazolecarboxamide (R01127, EC 3.5.4.10). Catalysed by phosphoribosylaminoimidazolecarboxamide formyltransferase / IMP cyclohydrolase: purH.

Reaction sequence 4:
(1) beta-D-Glucose 6-phosphate <=> D-Glucono-1,5-lactone 6-phosphate. beta-D-Glucose 6-phosphate + NADP+ <=> D-Glucono-1,5-lactone 6-phosphate + NADPH + H+ (R02736, EC 1.1.1.363, 1.1.1.49). Catalysed by glucose-6-phosphate 1-dehydrogenase: DDU33_00625. Alternatively: beta-D-Glucose 6-phosphate + NAD+ <=> D-Glucono-1,5-lactone 6-phosphate + NADH + H+ (R10907, EC 1.1.1.363). Catalysed by glucose-6-phosphate 1-dehydrogenase: DDU33_00625.
(2) D-Glucono-1,5-lactone 6-phosphate <=> 6-Phospho-D-gluconate. D-Glucono-1,5-lactone 6-phosphate + H2O <=> 6-Phospho-D-gluconate (R02035, EC 3.1.1.31). Catalysed by 6-phosphogluconolactonase: pgl (DDU33_00620).
(3) 6-Phospho-D-gluconate <=> D-Ribulose 5-phosphate. 6-Phospho-D-gluconate + NADP+ <=> D-Ribulose 5-phosphate + CO2 + NADPH + H+ (R01528, EC 1.1.1.44). Catalysed by 6-phosphogluconate dehydrogenase: DDU33_00590. Alternatively: 6-Phospho-D-gluconate + NAD+ <=> D-Ribulose 5-phosphate + CO2 + NADH + H+ (R10221, EC 1.1.1.343). Catalysed by 6-phosphogluconate dehydrogenase: DDU33_00590.
(4) D-Ribulose 5-phosphate <=> D-Xylulose 5-phosphate (R01529, EC 5.1.3.1). Catalysed by ribulose-phosphate 3-epimerase: DDU33_01840.
(5) From the product of step 3: D-Ribulose 5-phosphate <=> D-Ribose 5-phosphate. D-Ribose 5-phosphate <=> D-Ribulose 5-phosphate (R01056, EC 5.3.1.6). Catalysed by ribose 5-phosphate isomerase A: DDU33_04380.
(6) D-Ribose 5-phosphate + D-Xylulose 5-phosphate <=> Sedoheptulose 7-phosphate + D-Glyceraldehyde 3-phosphate. Sedoheptulose 7-phosphate + D-Glyceraldehyde 3-phosphate <=> D-Ribose 5-phosphate + D-Xylulose 5-phosphate (R01641, EC 2.2.1.1). Catalysed by transketolase: tkt (DDU33_06650).
(7) Sedoheptulose 7-phosphate + D-Glyceraldehyde 3-phosphate <=> D-Erythrose 4-phosphate + D-Fructose 6-phosphate (R08575, EC 2.2.1.2). Catalysed by transaldolase: tal (DDU33_05290).
(8) D-Erythrose 4-phosphate + D-Xylulose 5-phosphate <=> D-Fructose 6-phosphate + D-Glyceraldehyde 3-phosphate. D-Fructose 6-phosphate + D-Glyceraldehyde 3-phosphate <=> D-Erythrose 4-phosphate + D-Xylulose 5-phosphate (R01067, EC 2.2.1.1). Catalysed by transketolase: tkt.
(9) D-Fructose 6-phosphate <=> alpha-D-Glucose 6-phosphate. alpha-D-Glucose 6-phosphate <=> D-Fructose 6-phosphate (R13199, EC 5.3.1.9). Catalysed by glucose-6-phosphate isomerase: DDU33_10785.
(10) alpha-D-Glucose 6-phosphate <=> beta-D-Glucose 6-phosphate (R02739, EC 5.1.3.15, 5.3.1.9). Catalysed by glucose-6-phosphate 1-epimerase: DDU33_01785; glucose-6-phosphate isomerase: DDU33_10785.

Reaction sequence 5:
(1) Pyruvate <=> (S)-2-Acetolactate. (S)-2-Acetolactate + CO2 <=> 2 Pyruvate (R00226, EC 2.2.1.6). Catalysed by acetolactate synthase I/II/III large subunit: DDU33_04910, DDU33_09040; acetolactate synthase I/III small subunit: DDU33_09045; acetolactate synthase II small subunit: DDU33_04915.
(2) (S)-2-Acetolactate <=> 3-Hydroxy-3-methyl-2-oxobutanoic acid (R05071, EC 1.1.1.86). Catalysed by ketol-acid reductoisomerase: DDU33_01675.
(3) 3-Hydroxy-3-methyl-2-oxobutanoic acid => (R)-2,3-Dihydroxy-3-methylbutanoate. (R)-2,3-Dihydroxy-3-methylbutanoate + NADP+ <=> 3-Hydroxy-3-methyl-2-oxobutanoic acid + NADPH + H+ (R04440, EC 1.1.1.86). Catalysed by ketol-acid reductoisomerase: DDU33_01675.
- Alternative to steps 2-3: (S)-2-Acetolactate => (R)-2,3-Dihydroxy-3-methylbutanoate. (R)-2,3-Dihydroxy-3-methylbutanoate + NADP+ <=> (S)-2-Acetolactate + NADPH + H+ (R04439, EC 1.1.1.86). Catalysed by ketol-acid reductoisomerase: DDU33_01675.
(4) (R)-2,3-Dihydroxy-3-methylbutanoate <=> 3-Methyl-2-oxobutanoic acid. (R)-2,3-Dihydroxy-3-methylbutanoate <=> 3-Methyl-2-oxobutanoic acid + H2O (R04441, EC 4.2.1.9). Catalysed by dihydroxy-acid dehydratase: DDU33_10780.
(5) 3-Methyl-2-oxobutanoic acid <=> L-Valine. L-Valine + 2-Oxoglutarate <=> 3-Methyl-2-oxobutanoic acid + L-Glutamate (R01214, EC 2.6.1.42). Catalysed by branched-chain amino acid aminotransferase: DDU33_00535.
(6) New starting compound: 2-Oxobutanoate <=> (S)-2-Aceto-2-hydroxybutanoate. Pyruvate + 2-Oxobutanoate <=> (S)-2-Aceto-2-hydroxybutanoate + CO2 (R08648, EC 2.2.1.6). Catalysed by acetolactate synthase I/II/III large subunit: DDU33_04910, DDU33_09040; acetolactate synthase I/III small subunit: DDU33_09045; acetolactate synthase II small subunit: DDU33_04915.
(7) (S)-2-Aceto-2-hydroxybutanoate <=> (R)-3-Hydroxy-3-methyl-2-oxopentanoate (R05069, EC 1.1.1.86). Catalysed by ketol-acid reductoisomerase: DDU33_01675.
(8) (R)-3-Hydroxy-3-methyl-2-oxopentanoate => (R)-2,3-Dihydroxy-3-methylpentanoate. (R)-2,3-Dihydroxy-3-methylpentanoate + NADP+ <=> (R)-3-Hydroxy-3-methyl-2-oxopentanoate + NADPH + H+ (R05068, EC 1.1.1.86). Catalysed by ketol-acid reductoisomerase: DDU33_01675.
(9) (R)-2,3-Dihydroxy-3-methylpentanoate <=> (S)-3-Methyl-2-oxopentanoic acid. (R)-2,3-Dihydroxy-3-methylpentanoate <=> (S)-3-Methyl-2-oxopentanoic acid + H2O (R05070, EC 4.2.1.9). Catalysed by dihydroxy-acid dehydratase: DDU33_10780.
(10) (S)-3-Methyl-2-oxopentanoic acid <=> L-Isoleucine. L-Isoleucine + 2-Oxoglutarate <=> (S)-3-Methyl-2-oxopentanoic acid + L-Glutamate (R02199, EC 2.6.1.42). Catalysed by branched-chain amino acid aminotransferase: DDU33_00535.

Reaction sequence 6:
(1) 5-Phospho-alpha-D-ribose 1-diphosphate <=> 1-(5-Phospho-D-ribosyl)-ATP. 1-(5-Phospho-D-ribosyl)-ATP + Diphosphate <=> ATP + 5-Phospho-alpha-D-ribose 1-diphosphate (R01071, EC 2.4.2.17). Catalysed by ATP phosphoribosyltransferase: DDU33_00350.
(2) 1-(5-Phospho-D-ribosyl)-ATP <=> Phosphoribosyl-AMP. 1-(5-Phospho-D-ribosyl)-ATP + H2O <=> Phosphoribosyl-AMP + Diphosphate (R04035, EC 3.6.1.31). Catalysed by phosphoribosyl-AMP cyclohydrolase / phosphoribosyl-ATP pyrophosphohydrolase: DDU33_00280.
(3) Phosphoribosyl-AMP <=> 5-(5-Phospho-D-ribosylaminoformimino)-1-(5-phosphoribosyl)-imidazole-4-carboxamide. Phosphoribosyl-AMP + H2O <=> 5-(5-Phospho-D-ribosylaminoformimino)-1-(5-phosphoribosyl)-imidazole-4-carboxamide (R04037, EC 3.5.4.19). Catalysed by phosphoribosyl-AMP cyclohydrolase / phosphoribosyl-ATP pyrophosphohydrolase: DDU33_00280.
(4) 5-(5-Phospho-D-ribosylaminoformimino)-1-(5-phosphoribosyl)-imidazole-4-carboxamide <=> N-(5'-Phospho-D-1'-ribulosylformimino)-5-amino-1-(5''-phospho-D-ribosyl)-4-imidazolecarboxamide (R04640, EC 5.3.1.16). Catalysed by phosphoribosylformimino-5-aminoimidazole carboxamide ribotide isomerase: hisA (DDU33_00295).
(5) N-(5'-Phospho-D-1'-ribulosylformimino)-5-amino-1-(5''-phospho-D-ribosyl)-4-imidazolecarboxamide <=> D-erythro-1-(Imidazol-4-yl)glycerol 3-phosphate. N-(5'-Phospho-D-1'-ribulosylformimino)-5-amino-1-(5''-phospho-D-ribosyl)-4-imidazolecarboxamide + L-Glutamine <=> D-erythro-1-(Imidazol-4-yl)glycerol 3-phosphate + 1-(5'-Phosphoribosyl)-5-amino-4-imidazolecarboxamide + L-Glutamate (R04558, EC 4.3.2.10). Catalysed by imidazole glycerol-phosphate synthase subunit HisF: hisF (DDU33_00290); imidazole glycerol-phosphate synthase subunit HisH: hisH (DDU33_00310).
(6) D-erythro-1-(Imidazol-4-yl)glycerol 3-phosphate <=> 3-(Imidazol-4-yl)-2-oxopropyl phosphate. D-erythro-1-(Imidazol-4-yl)glycerol 3-phosphate <=> 3-(Imidazol-4-yl)-2-oxopropyl phosphate + H2O (R03457, EC 4.2.1.19). Catalysed by imidazoleglycerol-phosphate dehydratase / histidinol-phosphatase: DDU33_00325.
(7) 3-(Imidazol-4-yl)-2-oxopropyl phosphate <=> L-Histidinol phosphate. L-Histidinol phosphate + 2-Oxoglutarate <=> 3-(Imidazol-4-yl)-2-oxopropyl phosphate + L-Glutamate (R03243, EC 2.6.1.9). Catalysed by histidinol-phosphate aminotransferase: DDU33_00335, DDU33_07735.
(8) L-Histidinol phosphate <=> L-Histidinol. L-Histidinol phosphate + H2O <=> L-Histidinol + Orthophosphate (R03013, EC 3.1.3.15). Catalysed by imidazoleglycerol-phosphate dehydratase / histidinol-phosphatase: DDU33_00325.
(9) L-Histidinol <=> L-Histidinal. L-Histidinol + NAD+ <=> L-Histidinal + NADH + H+ (R03012, EC 1.1.1.23). Catalysed by histidinol dehydrogenase: hisD (DDU33_00340).
(10) L-Histidinal <=> L-Histidine. L-Histidinal + H2O + NAD+ <=> L-Histidine + NADH + H+ (R01163, EC 1.1.1.23). Catalysed by histidinol dehydrogenase: hisD.

Reaction sequence 7:
(1) L-Aspartate <=> 4-Phospho-L-aspartate. ATP + L-Aspartate <=> ADP + 4-Phospho-L-aspartate (R00480, EC 2.7.2.4). Catalysed by aspartate kinase: DDU33_07610; bifunctional aspartokinase / homoserine dehydrogenase 1: DDU33_10430.
(2) 4-Phospho-L-aspartate <=> L-Aspartate 4-semialdehyde. L-Aspartate 4-semialdehyde + Orthophosphate + NADP+ <=> 4-Phospho-L-aspartate + NADPH + H+ (R02291, EC 1.2.1.11). Catalysed by aspartate-semialdehyde dehydrogenase: asd (DDU33_04830).
(3) L-Aspartate 4-semialdehyde <=> (2S,4S)-4-Hydroxy-2,3,4,5-tetrahydrodipicolinate. L-Aspartate 4-semialdehyde + Pyruvate <=> (2S,4S)-4-Hydroxy-2,3,4,5-tetrahydrodipicolinate + H2O (R10147, EC 4.3.3.7). Catalysed by 4-hydroxy-tetrahydrodipicolinate synthase: DDU33_08915.
(4) (2S,4S)-4-Hydroxy-2,3,4,5-tetrahydrodipicolinate <=> 2,3,4,5-Tetrahydrodipicolinate. 2,3,4,5-Tetrahydrodipicolinate + NAD+ + H2O <=> (2S,4S)-4-Hydroxy-2,3,4,5-tetrahydrodipicolinate + NADH + H+ (R04198, EC 1.17.1.8). Catalysed by 4-hydroxy-tetrahydrodipicolinate reductase: DDU33_08230. Alternatively: 2,3,4,5-Tetrahydrodipicolinate + NADP+ + H2O <=> (2S,4S)-4-Hydroxy-2,3,4,5-tetrahydrodipicolinate + NADPH + H+ (R04199, EC 1.17.1.8). Catalysed by 4-hydroxy-tetrahydrodipicolinate reductase: DDU33_08230.
(5) 2,3,4,5-Tetrahydrodipicolinate <=> N-Succinyl-2-L-amino-6-oxoheptanedioate. Succinyl-CoA + 2,3,4,5-Tetrahydrodipicolinate + H2O <=> CoA + N-Succinyl-2-L-amino-6-oxoheptanedioate (R04365, EC 2.3.1.117). Catalysed by 2,3,4,5-tetrahydropyridine-2,6-dicarboxylate N-succinyltransferase: dapD (DDU33_01465).
(6) N-Succinyl-2-L-amino-6-oxoheptanedioate <=> N-Succinyl-LL-2,6-diaminoheptanedioate. N-Succinyl-LL-2,6-diaminoheptanedioate + 2-Oxoglutarate <=> N-Succinyl-2-L-amino-6-oxoheptanedioate + L-Glutamate (R04475, EC 2.6.1.17). Catalysed by acetylornithine/N-succinyldiaminopimelate aminotransferase: DDU33_05960.
(7) N-Succinyl-LL-2,6-diaminoheptanedioate <=> LL-2,6-Diaminoheptanedioate. N-Succinyl-LL-2,6-diaminoheptanedioate + H2O <=> Succinate + LL-2,6-Diaminoheptanedioate (R02734, EC 3.5.1.18). Catalysed by succinyl-diaminopimelate desuccinylase: dapE (DDU33_00965).
(8) LL-2,6-Diaminoheptanedioate <=> meso-2,6-Diaminoheptanedioate (R02735, EC 5.1.1.7). Catalysed by diaminopimelate epimerase: DDU33_02535.
(9) meso-2,6-Diaminoheptanedioate <=> L-Lysine. meso-2,6-Diaminoheptanedioate <=> L-Lysine + CO2 (R00451, EC 4.1.1.20). Catalysed by diaminopimelate decarboxylase: lysA (DDU33_02215).

Reaction sequence 8 (genes listed for only part of it):
(1) L-Aspartate <=> 4-Phospho-L-aspartate. Reaction R00480 (DDU33_07610, DDU33_10430), as in step 1 of reaction sequence 7.
(2) 4-Phospho-L-aspartate <=> L-Aspartate 4-semialdehyde. Reaction R02291 (asd), as in step 2 of reaction sequence 7.
(3) L-Aspartate 4-semialdehyde <=> L-Homoserine. L-Homoserine + NAD+ <=> L-Aspartate 4-semialdehyde + NADH + H+ (R01773, EC 1.1.1.3). Catalysed by bifunctional aspartokinase / homoserine dehydrogenase 1: DDU33_10430. Alternatively: L-Homoserine + NADP+ <=> L-Aspartate 4-semialdehyde + NADPH + H+ (R01775, EC 1.1.1.3). Catalysed by bifunctional aspartokinase / homoserine dehydrogenase 1: DDU33_10430.
(4) L-Homoserine <=> O-Succinyl-L-homoserine. Succinyl-CoA + L-Homoserine <=> CoA + O-Succinyl-L-homoserine (R01777, EC 2.3.1.46). Catalysed by homoserine O-acetyltransferase/O-succinyltransferase: DDU33_09635.
(5) O-Succinyl-L-homoserine <=> L-Cystathionine. O-Succinyl-L-homoserine + L-Cysteine <=> L-Cystathionine + Succinate (R03260, EC 2.5.1.48). Catalysed by cystathionine gamma-synthase: DDU33_08235.
(6) From the product of step 3: L-Homoserine <=> O-Phospho-L-homoserine. ATP + L-Homoserine <=> ADP + O-Phospho-L-homoserine (R01771, EC 2.7.1.39). Catalysed by homoserine kinase: DDU33_10435.
(7) O-Phospho-L-homoserine <=> L-Cystathionine. Reaction R13363. No gene is listed for this step.
(8) L-Cystathionine <=> L-Homocysteine. L-Cystathionine + H2O <=> L-Homocysteine + Ammonia + Pyruvate (R01286, EC 4.4.1.13). Catalysed by cysteine-S-conjugate beta-lyase: DDU33_06510; cysteine-S-conjugate beta-lyase: DDU33_09595.
(9) L-Homocysteine <=> L-Methionine. 5-Methyltetrahydrofolate + L-Homocysteine <=> Tetrahydrofolate + L-Methionine (R00946, EC 2.1.1.13). Catalysed by 5-methyltetrahydrofolate--homocysteine methyltransferase: DDU33_06390. Alternatively: 5-Methyltetrahydropteroyltri-L-glutamate + L-Homocysteine <=> Tetrahydropteroyltri-L-glutamate + L-Methionine (R04405, EC 2.1.1.14). Catalysed by 5-methyltetrahydropteroyltriglutamate--homocysteine methyltransferase: DDU33_05405, DDU33_06860.

Reaction sequence 9:
(1) L-Glutamate <=> L-Glutamyl-tRNA(Glu). tRNA(Glu) + L-Glutamate + ATP <=> L-Glutamyl-tRNA(Glu) + Diphosphate + AMP (R05578, EC 6.1.1.17). Catalysed by glutamyl-tRNA synthetase: DDU33_04760.
(2) L-Glutamyl-tRNA(Glu) <=> (S)-4-Amino-5-oxopentanoate. L-Glutamyl-tRNA(Glu) + NADPH + H+ <=> (S)-4-Amino-5-oxopentanoate + tRNA(Glu) + NADP+ (R04109, EC 1.2.1.70). Catalysed by glutamyl-tRNA reductase: DDU33_09475.
(3) (S)-4-Amino-5-oxopentanoate <=> 5-Aminolevulinate. 5-Aminolevulinate <=> (S)-4-Amino-5-oxopentanoate (R02272, EC 5.4.3.8). Catalysed by glutamate-1-semialdehyde 2,1-aminomutase: hemL (DDU33_03710).
(4) 5-Aminolevulinate <=> Porphobilinogen. 2 5-Aminolevulinate <=> Porphobilinogen + 2 H2O (R00036, EC 4.2.1.24). Catalysed by porphobilinogen synthase: DDU33_01515.

This pathway is Metabolic pathways - Actinobacillus porcitonsillarum.
KEGG pathway apor01100
Class: Pathway map
